L-arginine degradation II (AST pathway) in an organism or community that the file does not name
Subsystem of output (mishakula-group/BioEMMA_article), a genome-scale metabolic model of an organism or community that the file does not name. It holds 5 reactions and 8 genes.

1. succinyl-CoA:L-arginine N2-succinyltransferase, EC 2.3.1.109
   Succinyl-CoA + L-Arginine → H+ + CoA + N2-Succinyl-L-arginine  (cytosol)
   Genes: GJPNBCKF_00241
   KEGG R00832; MetaNetX MNXR96115

2. N2-succinyl-L-arginine iminohydrolase (decarboxylating), EC 3.5.3.23
   2 H2O + 2 H+ + N2-Succinyl-L-arginine → CO2 + 2 NH3 + N2-Succinyl-L-ornithine  (cytosol)
   Genes: GJPNBCKF_00243
   KEGG R04189; MetaNetX MNXR104239

3. N2-succinyl-L-ornithine:2-oxoglutarate 5-aminotransferase, EC 2.6.1.81
   2-Oxoglutarate + N2-Succinyl-L-ornithine ⇌ L-Glutamate + N-Succinyl-L-glutamate 5-semialdehyde  (cytosol)
   Genes: GJPNBCKF_00240 or GJPNBCKF_00716 or GJPNBCKF_02691
   KEGG R04217; MetaNetX MNXR104477

4. N-succinyl-L-glutamate amidohydrolase, EC 3.5.1.96
   H2O + N-Succinyl-L-glutamate ⇌ L-Glutamate + Succinate  (cytosol)
   Genes: GJPNBCKF_00244
   KEGG R00411; MetaNetX MNXR104362

5. N-succinyl-L-glutamate 5-semialdehyde:NAD+ oxidoreductase, EC 1.2.1.71
   H2O + NAD + N-Succinyl-L-glutamate 5-semialdehyde ⇌ 2 H+ + NADH + N-Succinyl-L-glutamate  (cytosol)
   Genes: GJPNBCKF_00242 or GJPNBCKF_00715
   KEGG R05049; MetaNetX MNXR104368